One subsystem of Generated from BioCyc Pathway/Genome Database (Guilouf/Stage_IRISA), a genome-scale metabolic model of Bacillus subtilis subsp. subtilis str. 168: 5 reactions and 2 genes.

1. ATP diphosphohydrolase (phosphate-forming), EC 3.6.1.5
   2 H2O + CTP → 2 H+ + 2 phosphate + CMP  (CCO-CYTOSOL)
   Genes: rppG [BSU30630]

2. UTP diphosphohydrolase, EC 3.6.1.5
   2 H2O + UTP → 2 H+ + 2 phosphate + UMP  (CCO-CYTOSOL)
   Genes: rppG [BSU30630]

3. CDP diphosphohydrolase, EC 3.6.1.6
   CDP + H2O → phosphate + CMP + H+  (CCO-CYTOSOL)
   Genes: rppG [BSU30630]

4. UDP diphosphohydrolase, EC 3.6.1.6
   UDP + H2O → phosphate + UMP + H+  (CCO-CYTOSOL)
   Genes: rppG [BSU30630]

5. UTP diphosphohydrolase, EC 3.6.1.15
   H2O + UTP ⇌ H+ + phosphate + UDP  (CCO-CYTOSOL)
   Genes: (rppG [BSU30630]) or (rdgB [BSU28360])

Genes: rppG, rdgB

Subsystem: UTP and CTP dephosphorylation II